Pathway: Metabolic pathways - Glaciimonas sp. PAMC28666 (part 2 of 9)
KEGG pathway glc01100
Organism: Glaciimonas sp. PAMC28666 (Prokaryotes > Bacteria > Betaproteobacteria > Glaciimonas)
Genes are placed on KEGG's reference pathway by orthology. The organism may not use every step.

Citrate cycle (TCA cycle, Krebs cycle) (module M00009, complete in this genome)
(4) 2-Oxoglutarate + Enzyme N6-(lipoyl)lysine => [Dihydrolipoyllysine-residue succinyltransferase] S-succinyldihydrolipoyllysine. 2-Oxoglutarate + Thiamin diphosphate <=> 3-Carboxy-1-hydroxypropyl-ThPP + CO2 (R00621, EC 1.2.4.2). Catalysed by 2-oxoglutarate dehydrogenase E1 component: JQN73_19975. Then: 3-Carboxy-1-hydroxypropyl-ThPP + Enzyme N6-(lipoyl)lysine <=> [Dihydrolipoyllysine-residue succinyltransferase] S-succinyldihydrolipoyllysine + Thiamin diphosphate (R03316, EC 1.2.4.2). Catalysed by 2-oxoglutarate dehydrogenase E1 component: JQN73_19975. Alternatively: 2-Oxoglutarate + Enzyme N6-(lipoyl)lysine <=> [Dihydrolipoyllysine-residue succinyltransferase] S-succinyldihydrolipoyllysine + CO2 (R01700, EC 1.2.4.2). Catalysed by 2-oxoglutarate dehydrogenase E1 component: JQN73_19975.
(5) [Dihydrolipoyllysine-residue succinyltransferase] S-succinyldihydrolipoyllysine => Succinyl-CoA + Enzyme N6-(dihydrolipoyl)lysine. Succinyl-CoA + Enzyme N6-(dihydrolipoyl)lysine <=> CoA + [Dihydrolipoyllysine-residue succinyltransferase] S-succinyldihydrolipoyllysine (R02570, EC 2.3.1.61). Catalysed by 2-oxoglutarate dehydrogenase E2 component (dihydrolipoamide succinyltransferase): odhB (JQN73_19980).
(6) Enzyme N6-(dihydrolipoyl)lysine <=> Enzyme N6-(lipoyl)lysine. Enzyme N6-(dihydrolipoyl)lysine + NAD+ <=> Enzyme N6-(lipoyl)lysine + NADH + H+ (R07618, EC 1.8.1.4). Catalysed by dihydrolipoyl dehydrogenase: lpdA (JQN73_13630), lpdA (JQN73_19985).
(7) Succinyl-CoA <=> Succinate. ATP + Succinate + CoA <=> ADP + Orthophosphate + Succinyl-CoA (R00405, EC 6.2.1.5). Catalysed by succinyl-CoA synthetase alpha subunit: sucD (JQN73_11020); succinyl-CoA synthetase beta subunit: sucC (JQN73_11015).
(8) Succinate <=> Fumarate. Quinone + Succinate <=> Hydroquinone + Fumarate (R02164, EC 1.3.5.1). Catalysed by succinate dehydrogenase flavoprotein subunit: JQN73_19955; succinate dehydrogenase iron-sulfur subunit: JQN73_19960; succinate dehydrogenase cytochrome b subunit: sdhC (JQN73_19945); succinate dehydrogenase membrane anchor subunit: sdhD (JQN73_19950).
(9) Fumarate <=> (S)-Malate. (S)-Malate <=> Fumarate + H2O (R01082, EC 4.2.1.2). Catalysed by fumarate hydratase, class I: JQN73_02920; fumarate hydratase, class II: fumC (JQN73_04155).
(10) (S)-Malate <=> Oxaloacetate. (S)-Malate + NAD+ <=> Oxaloacetate + NADH + H+ (R00342, EC 1.1.1.37). Catalysed by malate dehydrogenase: JQN73_19935.

Valine/isoleucine biosynthesis, pyruvate => valine / 2-oxobutanoate => isoleucine (module M00019, complete in this genome)
(1) Pyruvate <=> (S)-2-Acetolactate. (S)-2-Acetolactate + CO2 <=> 2 Pyruvate (R00226, EC 2.2.1.6). Catalysed by acetolactate synthase I/II/III large subunit: JQN73_15545, ilvB (JQN73_20185), JQN73_21625; acetolactate synthase I/III small subunit: ilvN (JQN73_15550).
(2) (S)-2-Acetolactate <=> 3-Hydroxy-3-methyl-2-oxobutanoic acid (R05071, EC 1.1.1.86). Catalysed by ketol-acid reductoisomerase: ilvC (JQN73_15555), ilvC (JQN73_19620).
(3) 3-Hydroxy-3-methyl-2-oxobutanoic acid => (R)-2,3-Dihydroxy-3-methylbutanoate. (R)-2,3-Dihydroxy-3-methylbutanoate + NADP+ <=> 3-Hydroxy-3-methyl-2-oxobutanoic acid + NADPH + H+ (R04440, EC 1.1.1.86). Catalysed by ketol-acid reductoisomerase: ilvC.
- Alternative to steps 2-3: (S)-2-Acetolactate => (R)-2,3-Dihydroxy-3-methylbutanoate. (R)-2,3-Dihydroxy-3-methylbutanoate + NADP+ <=> (S)-2-Acetolactate + NADPH + H+ (R04439, EC 1.1.1.86). Catalysed by ketol-acid reductoisomerase: ilvC.
(4) (R)-2,3-Dihydroxy-3-methylbutanoate <=> 3-Methyl-2-oxobutanoic acid. (R)-2,3-Dihydroxy-3-methylbutanoate <=> 3-Methyl-2-oxobutanoic acid + H2O (R04441, EC 4.2.1.9). Catalysed by dihydroxy-acid dehydratase: ilvD (JQN73_21100).
(5) 3-Methyl-2-oxobutanoic acid <=> L-Valine. L-Valine + 2-Oxoglutarate <=> 3-Methyl-2-oxobutanoic acid + L-Glutamate (R01214, EC 2.6.1.42). Catalysed by branched-chain amino acid aminotransferase: JQN73_05790.
(6) New starting compound: 2-Oxobutanoate <=> (S)-2-Aceto-2-hydroxybutanoate. Pyruvate + 2-Oxobutanoate <=> (S)-2-Aceto-2-hydroxybutanoate + CO2 (R08648, EC 2.2.1.6). Catalysed by acetolactate synthase I/II/III large subunit: JQN73_15545, ilvB, JQN73_21625; acetolactate synthase I/III small subunit: ilvN.
(7) (S)-2-Aceto-2-hydroxybutanoate <=> (R)-3-Hydroxy-3-methyl-2-oxopentanoate (R05069, EC 1.1.1.86). Catalysed by ketol-acid reductoisomerase: ilvC.
(8) (R)-3-Hydroxy-3-methyl-2-oxopentanoate => (R)-2,3-Dihydroxy-3-methylpentanoate. (R)-2,3-Dihydroxy-3-methylpentanoate + NADP+ <=> (R)-3-Hydroxy-3-methyl-2-oxopentanoate + NADPH + H+ (R05068, EC 1.1.1.86). Catalysed by ketol-acid reductoisomerase: ilvC.
(9) (R)-2,3-Dihydroxy-3-methylpentanoate <=> (S)-3-Methyl-2-oxopentanoic acid. (R)-2,3-Dihydroxy-3-methylpentanoate <=> (S)-3-Methyl-2-oxopentanoic acid + H2O (R05070, EC 4.2.1.9). Catalysed by dihydroxy-acid dehydratase: ilvD.
(10) (S)-3-Methyl-2-oxopentanoic acid <=> L-Isoleucine. L-Isoleucine + 2-Oxoglutarate <=> (S)-3-Methyl-2-oxopentanoic acid + L-Glutamate (R02199, EC 2.6.1.42). Catalysed by branched-chain amino acid aminotransferase: JQN73_05790.

Glycolysis (Embden-Meyerhof pathway), glucose => pyruvate (module M00001, complete in this genome)
(1) alpha-D-Glucose <=> alpha-D-Glucose 6-phosphate. ATP + alpha-D-Glucose <=> ADP + alpha-D-Glucose 6-phosphate (R01786, EC 2.7.1.2). Catalysed by glucokinase: JQN73_02865. Alternatively: Polyphosphate + alpha-D-Glucose <=> Polyphosphate + alpha-D-Glucose 6-phosphate (R02189, EC 2.7.1.63). Catalysed by polyphosphate glucokinase: JQN73_17285.
(2) alpha-D-Glucose 6-phosphate <=> D-Fructose 6-phosphate. Reaction R13199 (pgi), as in step 9 of module M00004.
(3) D-Fructose 6-phosphate <=> D-Fructose 1,6-bisphosphate. ATP + D-Fructose 6-phosphate <=> ADP + D-Fructose 1,6-bisphosphate (R00756, EC 2.7.1.11). Catalysed by ATP-dependent phosphofructokinase / diphosphate-dependent phosphofructokinase: JQN73_09385.
(4) D-Fructose 1,6-bisphosphate <=> Glycerone phosphate + D-Glyceraldehyde 3-phosphate (R01068, EC 4.1.2.13). Catalysed by fructose-bisphosphate aldolase, class I: JQN73_21565; fructose-bisphosphate aldolase, class II: JQN73_05775.
(5) Glycerone phosphate <=> D-Glyceraldehyde 3-phosphate. D-Glyceraldehyde 3-phosphate <=> Glycerone phosphate (R01015, EC 5.3.1.1). Catalysed by triosephosphate isomerase (TIM): JQN73_01975.
(6) D-Glyceraldehyde 3-phosphate <=> 3-Phospho-D-glyceroyl phosphate. D-Glyceraldehyde 3-phosphate + Orthophosphate + NAD+ <=> 3-Phospho-D-glyceroyl phosphate + NADH + H+ (R01061, EC 1.2.1.12). Catalysed by glyceraldehyde 3-phosphate dehydrogenase (phosphorylating): gap (JQN73_14595).
(7) 3-Phospho-D-glyceroyl phosphate <=> 3-Phospho-D-glycerate. ATP + 3-Phospho-D-glycerate <=> ADP + 3-Phospho-D-glyceroyl phosphate (R01512, EC 2.7.2.3). Catalysed by phosphoglycerate kinase: JQN73_05785.
(8) 3-Phospho-D-glycerate <=> 2-Phospho-D-glycerate. 2-Phospho-D-glycerate <=> 3-Phospho-D-glycerate (R01518, EC 5.4.2.11). Catalysed by 2,3-bisphosphoglycerate-dependent phosphoglycerate mutase: gpmA (JQN73_07140); 2,3-bisphosphoglycerate-dependent phosphoglycerate mutase: JQN73_06655.
(9) 2-Phospho-D-glycerate <=> Phosphoenolpyruvate. 2-Phospho-D-glycerate <=> Phosphoenolpyruvate + H2O (R00658, EC 4.2.1.11). Catalysed by enolase 1/2/3: eno (JQN73_15500).
(10) Phosphoenolpyruvate <=> Pyruvate. ATP + Pyruvate <=> ADP + Phosphoenolpyruvate (R00200, EC 2.7.1.40). Catalysed by pyruvate kinase: pyk (JQN73_05780), pyk (JQN73_14085).

Lysine biosynthesis, succinyl-DAP pathway, aspartate => lysine (module M00016, complete in this genome)
(1) L-Aspartate <=> 4-Phospho-L-aspartate. ATP + L-Aspartate <=> ADP + 4-Phospho-L-aspartate (R00480, EC 2.7.2.4). Catalysed by aspartate kinase: JQN73_01270.
(2) 4-Phospho-L-aspartate <=> L-Aspartate 4-semialdehyde. L-Aspartate 4-semialdehyde + Orthophosphate + NADP+ <=> 4-Phospho-L-aspartate + NADPH + H+ (R02291, EC 1.2.1.11). Catalysed by aspartate-semialdehyde dehydrogenase: asd (JQN73_21270).
(3) L-Aspartate 4-semialdehyde <=> (2S,4S)-4-Hydroxy-2,3,4,5-tetrahydrodipicolinate. L-Aspartate 4-semialdehyde + Pyruvate <=> (2S,4S)-4-Hydroxy-2,3,4,5-tetrahydrodipicolinate + H2O (R10147, EC 4.3.3.7). Catalysed by 4-hydroxy-tetrahydrodipicolinate synthase: JQN73_01800, dapA (JQN73_05190), JQN73_21150.
(4) (2S,4S)-4-Hydroxy-2,3,4,5-tetrahydrodipicolinate <=> 2,3,4,5-Tetrahydrodipicolinate. 2,3,4,5-Tetrahydrodipicolinate + NAD+ + H2O <=> (2S,4S)-4-Hydroxy-2,3,4,5-tetrahydrodipicolinate + NADH + H+ (R04198, EC 1.17.1.8). Catalysed by 4-hydroxy-tetrahydrodipicolinate reductase: dapB (JQN73_10775). Alternatively: 2,3,4,5-Tetrahydrodipicolinate + NADP+ + H2O <=> (2S,4S)-4-Hydroxy-2,3,4,5-tetrahydrodipicolinate + NADPH + H+ (R04199, EC 1.17.1.8). Catalysed by 4-hydroxy-tetrahydrodipicolinate reductase: dapB.
(5) 2,3,4,5-Tetrahydrodipicolinate <=> N-Succinyl-2-L-amino-6-oxoheptanedioate. Succinyl-CoA + 2,3,4,5-Tetrahydrodipicolinate + H2O <=> CoA + N-Succinyl-2-L-amino-6-oxoheptanedioate (R04365, EC 2.3.1.117). Catalysed by 2,3,4,5-tetrahydropyridine-2,6-dicarboxylate N-succinyltransferase: dapD (JQN73_17815).
(6) N-Succinyl-2-L-amino-6-oxoheptanedioate <=> N-Succinyl-LL-2,6-diaminoheptanedioate. N-Succinyl-LL-2,6-diaminoheptanedioate + 2-Oxoglutarate <=> N-Succinyl-2-L-amino-6-oxoheptanedioate + L-Glutamate (R04475, EC 2.6.1.17). Catalysed by acetylornithine/N-succinyldiaminopimelate aminotransferase: JQN73_04630; N-succinyldiaminopimelate aminotransferase: JQN73_17820.
(7) N-Succinyl-LL-2,6-diaminoheptanedioate <=> LL-2,6-Diaminoheptanedioate. N-Succinyl-LL-2,6-diaminoheptanedioate + H2O <=> Succinate + LL-2,6-Diaminoheptanedioate (R02734, EC 3.5.1.18). Catalysed by succinyl-diaminopimelate desuccinylase: JQN73_09215, dapE (JQN73_17800).
(8) LL-2,6-Diaminoheptanedioate <=> meso-2,6-Diaminoheptanedioate (R02735, EC 5.1.1.7). Catalysed by diaminopimelate epimerase: dapF (JQN73_07055).
(9) meso-2,6-Diaminoheptanedioate <=> L-Lysine. meso-2,6-Diaminoheptanedioate <=> L-Lysine + CO2 (R00451, EC 4.1.1.20). Catalysed by diaminopimelate decarboxylase: lysA (JQN73_10135).

Heme biosynthesis, plants and bacteria, glutamate => heme (module M00121, complete in this genome)
(1) L-Glutamate <=> L-Glutamyl-tRNA(Glu). tRNA(Glu) + L-Glutamate + ATP <=> L-Glutamyl-tRNA(Glu) + Diphosphate + AMP (R05578, EC 6.1.1.17). Catalysed by glutamyl-tRNA synthetase: JQN73_14020.
(2) L-Glutamyl-tRNA(Glu) <=> (S)-4-Amino-5-oxopentanoate. L-Glutamyl-tRNA(Glu) + NADPH + H+ <=> (S)-4-Amino-5-oxopentanoate + tRNA(Glu) + NADP+ (R04109, EC 1.2.1.70). Catalysed by glutamyl-tRNA reductase: JQN73_06445.
(3) (S)-4-Amino-5-oxopentanoate <=> 5-Aminolevulinate. 5-Aminolevulinate <=> (S)-4-Amino-5-oxopentanoate (R02272, EC 5.4.3.8). Catalysed by glutamate-1-semialdehyde 2,1-aminomutase: hemL (JQN73_12270).
(4) 5-Aminolevulinate <=> Porphobilinogen. 2 5-Aminolevulinate <=> Porphobilinogen + 2 H2O (R00036, EC 4.2.1.24). Catalysed by porphobilinogen synthase: hemB (JQN73_10095).
(5) Porphobilinogen <=> Hydroxymethylbilane. 4 Porphobilinogen + H2O <=> Hydroxymethylbilane + 4 Ammonia (R00084, EC 2.5.1.61). Catalysed by hydroxymethylbilane synthase: hemC (JQN73_02565).
(6) Hydroxymethylbilane <=> Uroporphyrinogen III. Hydroxymethylbilane <=> Uroporphyrinogen III + H2O (R03165, EC 4.2.1.75). Catalysed by uroporphyrinogen-III synthase: JQN73_02560.
(7) Uroporphyrinogen III <=> Coproporphyrinogen III. Uroporphyrinogen III <=> Coproporphyrinogen III + 4 CO2 (R03197, EC 4.1.1.37). Catalysed by uroporphyrinogen decarboxylase: JQN73_08460.
(8) Coproporphyrinogen III <=> Protoporphyrinogen IX. Coproporphyrinogen III + Oxygen <=> Protoporphyrinogen IX + 2 CO2 + 2 H2O (R03220, EC 1.3.3.3). Catalysed by coproporphyrinogen III oxidase: hemF (JQN73_04805).
(9) Protoporphyrinogen IX <=> Protoporphyrin. Protoporphyrinogen IX + 3 Acceptor <=> Protoporphyrin + 3 Reduced acceptor (R12605, EC 1.3.99.-). Catalysed by protoporphyrinogen IX oxidase: JQN73_10740.
(10) Protoporphyrin <=> Heme. Protoporphyrin + Fe2+ <=> Heme + 2 H+ (R00310, EC 4.98.1.1). Catalysed by protoporphyrin/coproporphyrin ferrochelatase: JQN73_10810.

Cobalamin biosynthesis, cobyrinate a,c-diamide => cobalamin (module M00122, complete in this genome)
(1) Cob(II)yrinate a,c diamide <=> Adenosyl cobyrinate a,c diamide. 2 ATP + 2 Cob(II)yrinate a,c diamide + [Reduced NADPH---hemoprotein reductase] <=> 2 Triphosphate + 2 Adenosyl cobyrinate a,c diamide + [Oxidized NADPH---hemoprotein reductase] (R12184, EC 2.5.1.17). Catalysed by cob(I)alamin adenosyltransferase: JQN73_12005; cob(I)alamin adenosyltransferase: cobO (JQN73_08120).
(2) Adenosyl cobyrinate a,c diamide <=> Adenosyl cobyrinate hexaamide. Adenosyl cobyrinate a,c diamide + 4 L-Glutamine + 4 ATP + 4 H2O <=> Adenosyl cobyrinate hexaamide + 4 L-Glutamate + 4 Orthophosphate + 4 ADP (R05225, EC 6.3.5.10). Catalysed by adenosylcobyric acid synthase: JQN73_08090.
(3) Adenosyl cobyrinate hexaamide <=> Adenosyl cobinamide. ATP + Adenosyl cobyrinate hexaamide + (R)-1-Aminopropan-2-ol <=> ADP + Orthophosphate + Adenosyl cobinamide (R07302, EC 6.3.1.10). Catalysed by cobalamin biosynthesis protein CobC: JQN73_08095; adenosylcobinamide-phosphate synthase: JQN73_04165, JQN73_08100.
(4) Adenosyl cobinamide <=> Adenosyl cobinamide phosphate. Adenosyl cobinamide + ATP <=> Adenosyl cobinamide phosphate + ADP (R05221, EC 2.7.1.156). Catalysed by adenosylcobinamide kinase / adenosylcobinamide-phosphate guanylyltransferase: cobU (JQN73_08105). Alternatively: Adenosyl cobinamide + GTP <=> Adenosyl cobinamide phosphate + GDP (R06558, EC 2.7.1.156). Catalysed by adenosylcobinamide kinase / adenosylcobinamide-phosphate guanylyltransferase: cobU.
- Alternative to steps 3-4: Adenosyl cobyrinate hexaamide <=> Adenosyl cobinamide phosphate. Adenosyl cobyrinate hexaamide + D-1-Aminopropan-2-ol O-phosphate + ATP <=> Adenosyl cobinamide phosphate + ADP + Orthophosphate (R06529, EC 6.3.1.10). Catalysed by cobalamin biosynthesis protein CobC: JQN73_08095; adenosylcobinamide-phosphate synthase: JQN73_04165, JQN73_08100.
(5) Adenosyl cobinamide phosphate <=> Adenosine-GDP-cobinamide. Adenosyl cobinamide phosphate + GTP <=> Adenosine-GDP-cobinamide + Diphosphate (R05222, EC 2.7.7.62). Catalysed by adenosylcobinamide kinase / adenosylcobinamide-phosphate guanylyltransferase: cobU.
(6) New starting compound: Dimethylbenzimidazole <=> N1-(5-Phospho-alpha-D-ribosyl)-5,6-dimethylbenzimidazole. Nicotinate D-ribonucleotide + Dimethylbenzimidazole <=> Nicotinate + N1-(5-Phospho-alpha-D-ribosyl)-5,6-dimethylbenzimidazole + H+ (R04148, EC 2.4.2.21). Catalysed by nicotinate-nucleotide--dimethylbenzimidazole phosphoribosyltransferase: cobT (JQN73_00140).
(7) N1-(5-Phospho-alpha-D-ribosyl)-5,6-dimethylbenzimidazole <=> alpha-Ribazole. N1-(5-Phospho-alpha-D-ribosyl)-5,6-dimethylbenzimidazole + H2O <=> alpha-Ribazole + Orthophosphate (R04594, EC 3.1.3.73). Catalysed by alpha-ribazole phosphatase: JQN73_00130.
(8) Adenosine-GDP-cobinamide + alpha-Ribazole <=> Cobamide coenzyme. Cobamide coenzyme + GMP <=> Adenosine-GDP-cobinamide + alpha-Ribazole (R05223, EC 2.7.8.26). Catalysed by adenosylcobinamide-GDP ribazoletransferase: JQN73_00135.

Riboflavin biosynthesis, plants and bacteria, GTP => riboflavin/FMN/FAD (module M00125, complete in this genome)
(1) GTP <=> 2,5-Diamino-6-(5-phospho-D-ribosylamino)pyrimidin-4(3H)-one. GTP + 4 H2O <=> Formate + 2,5-Diamino-6-(5-phospho-D-ribosylamino)pyrimidin-4(3H)-one + 2 Orthophosphate (R00425, EC 3.5.4.25). Catalysed by GTP cyclohydrolase II: ribA (JQN73_20065); 3,4-dihydroxy 2-butanone 4-phosphate synthase / GTP cyclohydrolase II: ribB (JQN73_14230).
(2) 2,5-Diamino-6-(5-phospho-D-ribosylamino)pyrimidin-4(3H)-one <=> 5-Amino-6-(5'-phosphoribosylamino)uracil. 2,5-Diamino-6-(5-phospho-D-ribosylamino)pyrimidin-4(3H)-one + H2O <=> 5-Amino-6-(5'-phosphoribosylamino)uracil + Ammonia (R03459, EC 3.5.4.26). Catalysed by diaminohydroxyphosphoribosylaminopyrimidine deaminase / 5-amino-6-(5-phosphoribosylamino)uracil reductase: ribD (JQN73_14440).
(3) 5-Amino-6-(5'-phosphoribosylamino)uracil <=> 5-Amino-6-(5'-phospho-D-ribitylamino)uracil. 5-Amino-6-(5'-phospho-D-ribitylamino)uracil + NADP+ <=> 5-Amino-6-(5'-phosphoribosylamino)uracil + NADPH + H+ (R03458, EC 1.1.1.193). Catalysed by diaminohydroxyphosphoribosylaminopyrimidine deaminase / 5-amino-6-(5-phosphoribosylamino)uracil reductase: ribD.
(4) 5-Amino-6-(5'-phospho-D-ribitylamino)uracil <=> 5-Amino-6-(1-D-ribitylamino)uracil. 5-Amino-6-(5'-phospho-D-ribitylamino)uracil + H2O <=> 5-Amino-6-(1-D-ribitylamino)uracil + Orthophosphate (R07280, EC 3.1.3.104). Catalysed by FMN hydrolase / 5-amino-6-(5-phospho-D-ribitylamino)uracil phosphatase: JQN73_10795.
(5) New starting compound: D-Ribulose 5-phosphate <=> L-3,4-Dihydroxybutan-2-one 4-phosphate. D-Ribulose 5-phosphate <=> L-3,4-Dihydroxybutan-2-one 4-phosphate + Formate (R07281, EC 4.1.99.12). Catalysed by 3,4-dihydroxy 2-butanone 4-phosphate synthase / GTP cyclohydrolase II: ribB.
(6) 5-Amino-6-(1-D-ribitylamino)uracil + L-3,4-Dihydroxybutan-2-one 4-phosphate <=> 6,7-Dimethyl-8-(D-ribityl)lumazine. 5-Amino-6-(1-D-ribitylamino)uracil + L-3,4-Dihydroxybutan-2-one 4-phosphate <=> 6,7-Dimethyl-8-(D-ribityl)lumazine + 2 H2O + Orthophosphate (R04457, EC 2.5.1.78). Catalysed by 6,7-dimethyl-8-ribityllumazine synthase: JQN73_07160, JQN73_14235.
(7) 6,7-Dimethyl-8-(D-ribityl)lumazine <=> Riboflavin. 2 6,7-Dimethyl-8-(D-ribityl)lumazine <=> Riboflavin + 5-Amino-6-(1-D-ribitylamino)uracil (R00066, EC 2.5.1.9). Catalysed by riboflavin synthase: JQN73_14445.
(8) Riboflavin <=> FMN. ATP + Riboflavin <=> ADP + FMN (R00549, EC 2.7.1.26). Catalysed by riboflavin kinase / FMN adenylyltransferase: JQN73_14570.
(9) FMN <=> FAD. ATP + FMN <=> Diphosphate + FAD (R00161, EC 2.7.7.2). Catalysed by riboflavin kinase / FMN adenylyltransferase: JQN73_14570.

Histidine biosynthesis, PRPP => histidine (module M00026, complete in this genome)
(1) 5-Phospho-alpha-D-ribose 1-diphosphate <=> 1-(5-Phospho-D-ribosyl)-ATP. 1-(5-Phospho-D-ribosyl)-ATP + Diphosphate <=> ATP + 5-Phospho-alpha-D-ribose 1-diphosphate (R01071, EC 2.4.2.17). Catalysed by ATP phosphoribosyltransferase: JQN73_06180; ATP phosphoribosyltransferase regulatory subunit: JQN73_01430.
(2) 1-(5-Phospho-D-ribosyl)-ATP <=> Phosphoribosyl-AMP. 1-(5-Phospho-D-ribosyl)-ATP + H2O <=> Phosphoribosyl-AMP + Diphosphate (R04035, EC 3.6.1.31). Catalysed by phosphoribosyl-ATP pyrophosphohydrolase: JQN73_06140.
(3) Phosphoribosyl-AMP <=> 5-(5-Phospho-D-ribosylaminoformimino)-1-(5-phosphoribosyl)-imidazole-4-carboxamide. Phosphoribosyl-AMP + H2O <=> 5-(5-Phospho-D-ribosylaminoformimino)-1-(5-phosphoribosyl)-imidazole-4-carboxamide (R04037, EC 3.5.4.19). Catalysed by phosphoribosyl-AMP cyclohydrolase: hisI (JQN73_06145).
(4) 5-(5-Phospho-D-ribosylaminoformimino)-1-(5-phosphoribosyl)-imidazole-4-carboxamide <=> N-(5'-Phospho-D-1'-ribulosylformimino)-5-amino-1-(5''-phospho-D-ribosyl)-4-imidazolecarboxamide (R04640, EC 5.3.1.16). Catalysed by phosphoribosylformimino-5-aminoimidazole carboxamide ribotide isomerase: hisA (JQN73_06155).
(5) N-(5'-Phospho-D-1'-ribulosylformimino)-5-amino-1-(5''-phospho-D-ribosyl)-4-imidazolecarboxamide <=> D-erythro-1-(Imidazol-4-yl)glycerol 3-phosphate. N-(5'-Phospho-D-1'-ribulosylformimino)-5-amino-1-(5''-phospho-D-ribosyl)-4-imidazolecarboxamide + L-Glutamine <=> D-erythro-1-(Imidazol-4-yl)glycerol 3-phosphate + 1-(5'-Phosphoribosyl)-5-amino-4-imidazolecarboxamide + L-Glutamate (R04558, EC 4.3.2.10). Catalysed by imidazole glycerol-phosphate synthase subunit HisF: hisF (JQN73_06150); imidazole glycerol-phosphate synthase subunit HisH: hisH (JQN73_06160).
(6) D-erythro-1-(Imidazol-4-yl)glycerol 3-phosphate <=> 3-(Imidazol-4-yl)-2-oxopropyl phosphate. D-erythro-1-(Imidazol-4-yl)glycerol 3-phosphate <=> 3-(Imidazol-4-yl)-2-oxopropyl phosphate + H2O (R03457, EC 4.2.1.19). Catalysed by imidazoleglycerol-phosphate dehydratase: hisB (JQN73_06165).
(7) 3-(Imidazol-4-yl)-2-oxopropyl phosphate <=> L-Histidinol phosphate. L-Histidinol phosphate + 2-Oxoglutarate <=> 3-(Imidazol-4-yl)-2-oxopropyl phosphate + L-Glutamate (R03243, EC 2.6.1.9). Catalysed by histidinol-phosphate aminotransferase: JQN73_05500, JQN73_09170.
(8) L-Histidinol phosphate <=> L-Histidinol. Reaction R03013. No gene is listed for this step.
(9) L-Histidinol <=> L-Histidinal. L-Histidinol + NAD+ <=> L-Histidinal + NADH + H+ (R03012, EC 1.1.1.23). Catalysed by histidinol dehydrogenase: hisD (JQN73_06175).
(10) L-Histidinal <=> L-Histidine. L-Histidinal + H2O + NAD+ <=> L-Histidine + NADH + H+ (R01163, EC 1.1.1.23). Catalysed by histidinol dehydrogenase: hisD.

Gluconeogenesis, oxaloacetate => fructose-6P (module M00003, complete in this genome)
(1) Oxaloacetate <=> Phosphoenolpyruvate. GTP + Oxaloacetate <=> GDP + Phosphoenolpyruvate + CO2 (R00431, EC 4.1.1.32). Catalysed by phosphoenolpyruvate carboxykinase (GTP): JQN73_08700. Alternatively: ITP + Oxaloacetate <=> IDP + Phosphoenolpyruvate + CO2 (R00726, EC 4.1.1.32). Catalysed by phosphoenolpyruvate carboxykinase (GTP): JQN73_08700.
(2) Phosphoenolpyruvate <=> 2-Phospho-D-glycerate. Reaction R00658 (eno), as in step 9 of module M00001.
(3) 2-Phospho-D-glycerate <=> 3-Phospho-D-glycerate. Reaction R01518 (gpmA, JQN73_06655), as in step 8 of module M00001.
(4) 3-Phospho-D-glycerate <=> 3-Phospho-D-glyceroyl phosphate. Reaction R01512 (JQN73_05785), as in step 7 of module M00001.
(5) 3-Phospho-D-glyceroyl phosphate <=> D-Glyceraldehyde 3-phosphate. Reaction R01061 (gap), as in step 6 of module M00001.
(6) D-Glyceraldehyde 3-phosphate <=> Glycerone phosphate. Reaction R01015 (JQN73_01975), as in step 5 of module M00001.
(7) Glycerone phosphate + D-Glyceraldehyde 3-phosphate <=> D-Fructose 1,6-bisphosphate. Reaction R01068 (JQN73_21565, JQN73_05775), as in step 4 of module M00001.
(8) D-Fructose 1,6-bisphosphate <=> D-Fructose 6-phosphate. D-Fructose 1,6-bisphosphate + H2O <=> D-Fructose 6-phosphate + Orthophosphate (R00762, EC 3.1.3.11). Catalysed by fructose-1,6-bisphosphatase I: JQN73_04740.

Ubiquinone biosynthesis, prokaryotes, chorismate (+ polyprenyl-PP) => ubiquinol (module M00117, complete in this genome)
(1) Chorismate <=> 4-Hydroxybenzoate. 4-Hydroxybenzoate + Pyruvate <=> Chorismate (R01302, EC 4.1.3.40). Catalysed by chorismate lyase: JQN73_12245.
(2) 4-Hydroxybenzoate + all-trans-Polyprenyl diphosphate <=> 4-Hydroxy-3-polyprenylbenzoate. all-trans-Polyprenyl diphosphate + 4-Hydroxybenzoate <=> 4-Hydroxy-3-polyprenylbenzoate + Diphosphate (R05000, EC 2.5.1.39). Catalysed by 4-hydroxybenzoate polyprenyltransferase: ubiA (JQN73_12090).
(3) 4-Hydroxy-3-polyprenylbenzoate <=> 2-Polyprenylphenol. 2-Polyprenylphenol + CO2 <=> 4-Hydroxy-3-polyprenylbenzoate (R04985, EC 4.1.1.98). Catalysed by 4-hydroxy-3-polyprenylbenzoate decarboxylase: ubiD (JQN73_15450); flavin prenyltransferase: JQN73_10585.
(4) 2-Polyprenylphenol <=> 2-Polyprenyl-6-hydroxyphenol. 2-Polyprenylphenol + NADPH + H+ + Oxygen <=> 2-Polyprenyl-6-hydroxyphenol + NADP+ + H2O (R08768, EC 1.14.13.240). Catalysed by 2-polyprenylphenol 6-hydroxylase: JQN73_10560.
(5) 2-Polyprenyl-6-hydroxyphenol <=> 2-Polyprenyl-6-methoxyphenol. 2-Polyprenyl-6-hydroxyphenol + S-Adenosyl-L-methionine <=> 2-Polyprenyl-6-methoxyphenol + S-Adenosyl-L-homocysteine (R08769, EC 2.1.1.222). Catalysed by 2-polyprenyl-6-hydroxyphenyl methylase / 3-demethylubiquinone-9 3-methyltransferase: ubiG (JQN73_05530).
(6) 2-Polyprenyl-6-methoxyphenol <=> 2-Methoxy-6-all-trans-polyprenyl-1,4-benzoquinol. 2-Polyprenyl-6-methoxyphenol + Oxygen <=> 2-Methoxy-6-all-trans-polyprenyl-1,4-benzoquinol + H2O (R12658, EC 1.14.13.-). Catalysed by 2-octaprenyl-6-methoxyphenol hydroxylase: JQN73_13305.
(7) 2-Methoxy-6-all-trans-polyprenyl-1,4-benzoquinol <=> 5-Methoxy-2-methyl-3-(all-trans-polyprenyl)benzene-1,4-diol. S-Adenosyl-L-methionine + 2-Methoxy-6-all-trans-polyprenyl-1,4-benzoquinol <=> S-Adenosyl-L-homocysteine + 5-Methoxy-2-methyl-3-(all-trans-polyprenyl)benzene-1,4-diol (R09737, EC 2.1.1.201). Catalysed by demethylmenaquinone methyltransferase / 2-methoxy-6-polyprenyl-1,4-benzoquinol methylase: ubiE (JQN73_11150).
(8) 5-Methoxy-2-methyl-3-(all-trans-polyprenyl)benzene-1,4-diol <=> 3-Demethylubiquinol. 5-Methoxy-2-methyl-3-(all-trans-polyprenyl)benzene-1,4-diol + Reduced acceptor + Oxygen <=> 3-Demethylubiquinol + Acceptor + H2O (R12067, EC 1.14.99.60). Catalysed by 3-demethoxyubiquinol 3-hydroxylase: coq7 (JQN73_06715).
(9) 3-Demethylubiquinol <=> Ubiquinol. S-Adenosyl-L-methionine + 3-Demethylubiquinol <=> S-Adenosyl-L-homocysteine + Ubiquinol (R12657, EC 2.1.1.64). Catalysed by 2-polyprenyl-6-hydroxyphenyl methylase / 3-demethylubiquinone-9 3-methyltransferase: ubiG.

Methylcitrate cycle (module M00982, complete in this genome)
(1) Oxaloacetate + Propanoyl-CoA <=> 2-Methylcitrate. 2-Methylcitrate + CoA <=> Propanoyl-CoA + Oxaloacetate + H2O (R00931, EC 2.3.3.5). Catalysed by 2-methylcitrate synthase: prpC.
(2) 2-Methylcitrate <=> 2-Methyl-trans-aconitate. 2-Methylcitrate <=> 2-Methyl-trans-aconitate + H2O (R11263, EC 4.2.1.117). Catalysed by 2-methylcitrate dehydratase (2-methyl-trans-aconitate forming): acnD (JQN73_15790).
(3) 2-Methyl-trans-aconitate <=> (Z)-But-2-ene-1,2,3-tricarboxylate (R11264, EC 5.3.3.-). Catalysed by 2-methylaconitate isomerase: prpF (JQN73_15795).
- Alternative to steps 2-3: 2-Methylcitrate <=> (Z)-But-2-ene-1,2,3-tricarboxylate. 2-Methylcitrate <=> (Z)-But-2-ene-1,2,3-tricarboxylate + H2O (R04424, EC 4.2.1.79). Catalysed by 2-methylcitrate dehydratase: JQN73_04480.
(4) (Z)-But-2-ene-1,2,3-tricarboxylate <=> (2S,3R)-3-Hydroxybutane-1,2,3-tricarboxylate. (2S,3R)-3-Hydroxybutane-1,2,3-tricarboxylate <=> (Z)-But-2-ene-1,2,3-tricarboxylate + H2O (R04425, EC 4.2.1.99). Catalysed by aconitate hydratase A / 2-methylisocitrate dehydratase: acnA.
(5) (2S,3R)-3-Hydroxybutane-1,2,3-tricarboxylate <=> Succinate. (2S,3R)-3-Hydroxybutane-1,2,3-tricarboxylate <=> Pyruvate + Succinate (R00409, EC 4.1.3.30). Catalysed by isocitrate/methylisocitrate lyase: JQN73_09745; methylisocitrate lyase: prpB (JQN73_15780).
(6) Succinate <=> Fumarate. Reaction R02164 (JQN73_19955, JQN73_19960, sdhC, sdhD), as in step 8 of module M00009.
(7) Fumarate <=> (S)-Malate. Reaction R01082 (JQN73_02920, fumC), as in step 9 of module M00009.
(8) (S)-Malate <=> Oxaloacetate. Reaction R00342 (JQN73_19935), as in step 10 of module M00009.

Deoxyribonucleotide biosynthesis, ADP/GDP/CDP/UDP => dATP/dGTP/dCTP/dUTP (module M00053, complete in this genome)
(1) ADP <=> dADP. dADP + Thioredoxin disulfide + H2O <=> Thioredoxin + ADP (R02017, EC 1.17.4.1). Catalysed by ribonucleoside-diphosphate reductase alpha chain: JQN73_10675; ribonucleoside-diphosphate reductase beta chain: JQN73_10680.
(2) dADP <=> dATP. ATP + dADP <=> ADP + dATP (R01137, EC 2.7.4.6). Catalysed by nucleoside-diphosphate kinase: ndk (JQN73_01495).
(3) New starting compound: GDP <=> dGDP. dGDP + Thioredoxin disulfide + H2O <=> GDP + Thioredoxin (R02019, EC 1.17.4.1). Catalysed by ribonucleoside-diphosphate reductase alpha chain: JQN73_10675; ribonucleoside-diphosphate reductase beta chain: JQN73_10680.
(4) dGDP <=> dGTP. ATP + dGDP <=> ADP + dGTP (R01857, EC 2.7.4.6). Catalysed by nucleoside-diphosphate kinase: ndk.
(5) New starting compound: CDP <=> dCDP. dCDP + Thioredoxin disulfide + H2O <=> Thioredoxin + CDP (R02024, EC 1.17.4.1). Catalysed by ribonucleoside-diphosphate reductase alpha chain: JQN73_10675; ribonucleoside-diphosphate reductase beta chain: JQN73_10680.
(6) dCDP <=> dCTP. ATP + dCDP <=> ADP + dCTP (R02326, EC 2.7.4.6). Catalysed by nucleoside-diphosphate kinase: ndk.
(7) New starting compound: UDP <=> dUDP. dUDP + Thioredoxin disulfide + H2O <=> Thioredoxin + UDP (R02018, EC 1.17.4.1). Catalysed by ribonucleoside-diphosphate reductase alpha chain: JQN73_10675; ribonucleoside-diphosphate reductase beta chain: JQN73_10680.
(8) dUDP <=> dUTP. ATP + dUDP <=> ADP + dUTP (R02331, EC 2.7.4.6). Catalysed by nucleoside-diphosphate kinase: ndk.
